# Biosynthesis of siderophore group nonribosomal peptides - Serratia sp. AS13
KEGG pathway sra01053
Organism: Serratia sp. AS13 (Prokaryotes > Bacteria > Enterobacteria > Serratia)
Derived from the reference map by orthology, which does not show that the pathway is active here.
Class: Metabolism > Metabolism of terpenoids and polyketides

## Reactions
- Chorismate <=> Isochorismate (R01717, EC 5.4.4.2). Catalysed by isochorismate synthase: SerAS13_3616; menaquinone-specific isochorismate synthase: SerAS13_3482.
- Isochorismate => (2S,3S)-2,3-Dihydro-2,3-dihydroxybenzoate. Isochorismate + H2O <=> (2S,3S)-2,3-Dihydro-2,3-dihydroxybenzoate + Pyruvate (R03037, EC 3.3.2.1). Catalysed by bifunctional isochorismate lyase / aryl carrier protein: SerAS13_3614.
- (2S,3S)-2,3-Dihydro-2,3-dihydroxybenzoate => 2,3-Dihydroxybenzoate. (2S,3S)-2,3-Dihydro-2,3-dihydroxybenzoate + NAD+ <=> 2,3-Dihydroxybenzoate + NADH + H+ (R01505, EC 1.3.1.28). Catalysed by 2,3-dihydro-2,3-dihydroxybenzoate dehydrogenase: SerAS13_3613.
- 2,3-Dihydroxybenzoate => Enterochelin. 6 ATP + 3 2,3-Dihydroxybenzoate + 3 L-Serine <=> Enterochelin + 6 AMP + 6 Diphosphate (R07644, EC 6.3.2.14). Catalysed by bifunctional isochorismate lyase / aryl carrier protein: SerAS13_3614; enterobactin synthetase component D / holo-[acyl-carrier protein] synthase: SerAS13_3290, SerAS13_4288; 2,3-dihydroxybenzoate---[aryl-carrier protein] ligase: SerAS13_3615; L-serine---[L-seryl-carrier protein] ligase: SerAS13_0899, SerAS13_3622.
- Isochorismate => Salicylate. Isochorismate <=> Salicylate + Pyruvate (R06602, EC 4.2.99.21). Catalysed by isochorismate pyruvate lyase: SerAS13_3689.
